One subsystem of AGORA2 Escherichia coli KTE46, a genome-scale metabolic model of Escherichia coli KTE46, version 2.01: 3 reactions and 7 genes.

reaction | equation | compartment | EC | gene rule | PMID
3-Sulfoalanine Carboxy-Lyase | L-cysteate(1-) + H+ -> CO2 + Taurine | cytosol | 4.1.1.15, 4.1.1.29 | WP_001295380.1 or WP_001580365.1 | -
L-arginine:taurine amidinotransferase | L-arginine + Taurine <-> Ornithine + Taurocyamine | cytosol | - | A1S1_RS19365 or A1S1_RS11115 or A1S1_RS00980 or A1S1_RS03270 | -
Hypotaurine:NAD+ Oxidoreductase | H2O + Hypotaurine + NAD+ <-> H+ + NADH + Taurine | cytosol | - | WP_000160795.1 | -

Subsystem: Taurine and hypotaurine metabolism